filtered-Reactions.tbl (DriesClose/Validation-PaRMMoSaHN): lipoate salvage II
Organism: an organism or community that the file does not name
3 reactions and 1 gene.

- ATP + Lipoate -> PPi + Lipoyl-AMP in the cytosol. ATP:lipoate adenylyltransferase (EC 6.3.1.20, 2.7.7.63), encoded by MAHDIM_00670. KEGG R07770; MetaNetX MNXR101081.
- Lipoyl-AMP + Apoprotein -> 2 H+ + AMP + Protein N6-(lipoyl)lysine in the cytosol. rxn07585 (EC 6.3.1.20, 2.7.7.63), encoded by MAHDIM_00670. KEGG R07771; MetaNetX MNXR111358.
- ATP + (R)-Lipoic acid -> PPi + Lipoyl-AMP in the cytosol. ATP:lipoate adenylyltransferase (EC 6.3.1.20, 2.7.7.63), encoded by MAHDIM_00670.